Beta-alanine metabolism in Klebsiella pneumoniae NTUH K2044
Subsystem of AGORA2 Klebsiella pneumoniae NTUH K2044, a genome-scale metabolic model of Klebsiella pneumoniae NTUH K2044, version 2.01. It holds 8 reactions and 26 genes.
Reactions are grouped by the subsystem they have in other AGORA2 strains.

- 4-Aminobutanal + H2O + NAD+ -> 4-Aminobutanoate + 2 H+ + NADH in the cytoplasm. Aminobutyraldehyde Dehydrogenase (EC 1.2.1.-, 1.2.1.19, 1.2.1.3), encoded by KP1_RS19830 or WP_014907057.1 or WP_012737581.1 or WP_004190944.1 or WP_004152003.1 or KP1_RS06880 or WP_004151568.1 or WP_014907690.1 or WP_014906987.1 or KP1_RS13960 or KP1_RS13930 or KP1_RS23905 or WP_002920570.1 or WP_002913227.1 or KP1_RS13155 or WP_014907567.1 or KP1_RS11725. Rhea 19108; KEGG R02549; MetaNetX MNXR95191.
- 4-Aminobutanal + H2O + NADP+ <-> 4-Aminobutanoate + 2 H+ + NADPH in the cytoplasm. 4-Aminobutyraldehyde:nad[c]+ oxidoreductase (EC 1.2.1.3), encoded by WP_014907057.1 or KP1_RS19830 or WP_004190944.1 or WP_004152003.1 or WP_014906987.1 or WP_014907690.1 or KP1_RS06880 or WP_004151568.1 or WP_012737581.1. MetaNetX MNXR14923.
- L-aspartate + H+ -> beta-alanine + CO2 in the cytoplasm. Aspartate 1-Decarboxylase (EC 4.1.1.11, 4.1.1.15), encoded by 484021.4.841.peg. Rhea 19500; KEGG R00489; MetaNetX MNXR96077.
- Anserine + H2O <-> 3-Methylhistidine + beta-alanine in the cytoplasm. beta-Alanyl-N(pai)-methyl-L-histidine hydrolase, encoded by WP_004152060.1.
- beta-Alanopine + H2O + NAD+ <-> beta-alanine + H+ + NADH + Pyruvate in the cytoplasm. N-(D-1-carboxyethyl)-beta-alanine:NAD+ oxidoreductase(beta-alanine-forming), encoded by KP1_RS04135 or WP_002888320.1 or WP_014907932.1.
- H2O + N-Acetyl-beta-alanine <-> Acetate + beta-alanine in the cytoplasm. N-Acetyl-beta-alanine amidohydrolase, encoded by KP1_RS07750 or WP_002894747.1.
- beta-Alanyl-CoA <-> H+ + Ammonium + acryloyl-CoA(4-) in the cytoplasm. beta-Alanyl-CoA cmmonia-lyase, encoded by KP1_RS00530 or WP_004146283.1.
- beta-Aminopropion aldehyde + H2O + NAD+ -> beta-alanine + 2 H+ + NADH in the cytoplasm. Beta-Aminopropion Aldehyde:NAD+ Oxidoreductase, encoded by KP1_RS19830 or WP_014907057.1 or WP_012737581.1 or WP_014906987.1 or KP1_RS06880 or WP_014907690.1 or WP_004151568.1 or WP_004152003.1 or WP_004190944.1 or KP1_RS11725. MetaNetX MNXR95891.